A KEGG organism pathway
Organism: Azospirillum sp. TSH100 (Prokaryotes > Bacteria > Alphaproteobacteria > Azospirillum) (part 2 of 10)
Derived from the reference map by orthology, which does not show that the pathway is active here.

[Reaction sequence 7]
6) D-erythro-1-(Imidazol-4-yl)glycerol 3-phosphate <=> 3-(Imidazol-4-yl)-2-oxopropyl phosphate. D-erythro-1-(Imidazol-4-yl)glycerol 3-phosphate <=> 3-(Imidazol-4-yl)-2-oxopropyl phosphate + H2O (R03457, EC 4.2.1.19). Catalysed by imidazoleglycerol-phosphate dehydratase: hisB (E6C72_04370).
7) 3-(Imidazol-4-yl)-2-oxopropyl phosphate <=> L-Histidinol phosphate. L-Histidinol phosphate + 2-Oxoglutarate <=> 3-(Imidazol-4-yl)-2-oxopropyl phosphate + L-Glutamate (R03243, EC 2.6.1.9). Catalysed by histidinol-phosphate aminotransferase: E6C72_09655, E6C72_16885.
8) L-Histidinol phosphate <=> L-Histidinol. L-Histidinol phosphate + H2O <=> L-Histidinol + Orthophosphate (R03013, EC 3.1.3.15). Catalysed by histidinol-phosphatase: hisN (E6C72_02795).
9) L-Histidinol <=> L-Histidinal. L-Histidinol + NAD+ <=> L-Histidinal + NADH + H+ (R03012, EC 1.1.1.23). Catalysed by histidinol dehydrogenase: hisD (E6C72_26650).
10) L-Histidinal <=> L-Histidine. L-Histidinal + H2O + NAD+ <=> L-Histidine + NADH + H+ (R01163, EC 1.1.1.23). Catalysed by histidinol dehydrogenase: hisD.

[Reaction sequence 8]
1) alpha-D-Glucose <=> alpha-D-Glucose 6-phosphate. ATP + alpha-D-Glucose <=> ADP + alpha-D-Glucose 6-phosphate (R01786, EC 2.7.1.2). Catalysed by glucokinase: E6C72_03195.
2) alpha-D-Glucose 6-phosphate <=> D-Fructose 6-phosphate (R13199, EC 5.3.1.9). Catalysed by glucose-6-phosphate isomerase: E6C72_07500.
3) D-Fructose 6-phosphate <=> D-Fructose 1,6-bisphosphate. ATP + D-Fructose 6-phosphate <=> ADP + D-Fructose 1,6-bisphosphate (R00756, EC 2.7.1.11). Catalysed by ATP-dependent phosphofructokinase / diphosphate-dependent phosphofructokinase: E6C72_11885.
4) D-Fructose 1,6-bisphosphate <=> Glycerone phosphate + D-Glyceraldehyde 3-phosphate (R01068, EC 4.1.2.13). Catalysed by fructose-bisphosphate aldolase, class I: E6C72_08320.
5) Glycerone phosphate <=> D-Glyceraldehyde 3-phosphate. D-Glyceraldehyde 3-phosphate <=> Glycerone phosphate (R01015, EC 5.3.1.1). Catalysed by triosephosphate isomerase (TIM): E6C72_10065.
6) D-Glyceraldehyde 3-phosphate <=> 3-Phospho-D-glyceroyl phosphate. D-Glyceraldehyde 3-phosphate + Orthophosphate + NAD+ <=> 3-Phospho-D-glyceroyl phosphate + NADH + H+ (R01061, EC 1.2.1.12). Catalysed by glyceraldehyde 3-phosphate dehydrogenase (phosphorylating): gap (E6C72_08345), gap (E6C72_24880).
7) 3-Phospho-D-glyceroyl phosphate <=> 3-Phospho-D-glycerate. ATP + 3-Phospho-D-glycerate <=> ADP + 3-Phospho-D-glyceroyl phosphate (R01512, EC 2.7.2.3). Catalysed by phosphoglycerate kinase: E6C72_02940, pgk (E6C72_24875).
8) 3-Phospho-D-glycerate <=> 2-Phospho-D-glycerate. 2-Phospho-D-glycerate <=> 3-Phospho-D-glycerate (R01518, EC 5.4.2.11, 5.4.2.12). Catalysed by 2,3-bisphosphoglycerate-dependent phosphoglycerate mutase: gpmA (E6C72_13005); 2,3-bisphosphoglycerate-independent phosphoglycerate mutase: E6C72_01650.
9) 2-Phospho-D-glycerate <=> Phosphoenolpyruvate. 2-Phospho-D-glycerate <=> Phosphoenolpyruvate + H2O (R00658, EC 4.2.1.11). Catalysed by enolase 1/2/3: E6C72_14135, E6C72_24855.
10) Phosphoenolpyruvate <=> Pyruvate. ATP + Pyruvate <=> ADP + Phosphoenolpyruvate (R00200, EC 2.7.1.40). Catalysed by pyruvate kinase: pyk (E6C72_13545), pyk (E6C72_16540), pyk (E6C72_25695).

[Reaction sequence 9]
1) L-Aspartate <=> 4-Phospho-L-aspartate. ATP + L-Aspartate <=> ADP + 4-Phospho-L-aspartate (R00480, EC 2.7.2.4). Catalysed by aspartate kinase: E6C72_05015.
2) 4-Phospho-L-aspartate <=> L-Aspartate 4-semialdehyde. L-Aspartate 4-semialdehyde + Orthophosphate + NADP+ <=> 4-Phospho-L-aspartate + NADPH + H+ (R02291, EC 1.2.1.11). Catalysed by aspartate-semialdehyde dehydrogenase: E6C72_01960, E6C72_10305.
3) L-Aspartate 4-semialdehyde <=> (2S,4S)-4-Hydroxy-2,3,4,5-tetrahydrodipicolinate. L-Aspartate 4-semialdehyde + Pyruvate <=> (2S,4S)-4-Hydroxy-2,3,4,5-tetrahydrodipicolinate + H2O (R10147, EC 4.3.3.7). Catalysed by 4-hydroxy-tetrahydrodipicolinate synthase: E6C72_10170, E6C72_14625, E6C72_18345, E6C72_22915, E6C72_24695.
4) (2S,4S)-4-Hydroxy-2,3,4,5-tetrahydrodipicolinate <=> 2,3,4,5-Tetrahydrodipicolinate. 2,3,4,5-Tetrahydrodipicolinate + NAD+ + H2O <=> (2S,4S)-4-Hydroxy-2,3,4,5-tetrahydrodipicolinate + NADH + H+ (R04198, EC 1.17.1.8). Catalysed by 4-hydroxy-tetrahydrodipicolinate reductase: E6C72_26435. Alternatively: 2,3,4,5-Tetrahydrodipicolinate + NADP+ + H2O <=> (2S,4S)-4-Hydroxy-2,3,4,5-tetrahydrodipicolinate + NADPH + H+ (R04199, EC 1.17.1.8). Catalysed by 4-hydroxy-tetrahydrodipicolinate reductase: E6C72_26435.
5) 2,3,4,5-Tetrahydrodipicolinate <=> N-Succinyl-2-L-amino-6-oxoheptanedioate. Succinyl-CoA + 2,3,4,5-Tetrahydrodipicolinate + H2O <=> CoA + N-Succinyl-2-L-amino-6-oxoheptanedioate (R04365, EC 2.3.1.117). Catalysed by 2,3,4,5-tetrahydropyridine-2,6-dicarboxylate N-succinyltransferase: dapD (E6C72_06490).
6) N-Succinyl-2-L-amino-6-oxoheptanedioate <=> N-Succinyl-LL-2,6-diaminoheptanedioate. N-Succinyl-LL-2,6-diaminoheptanedioate + 2-Oxoglutarate <=> N-Succinyl-2-L-amino-6-oxoheptanedioate + L-Glutamate (R04475, EC 2.6.1.17). Catalysed by acetylornithine/N-succinyldiaminopimelate aminotransferase: E6C72_02855; N-succinyldiaminopimelate aminotransferase: E6C72_19550.
7) N-Succinyl-LL-2,6-diaminoheptanedioate <=> LL-2,6-Diaminoheptanedioate. N-Succinyl-LL-2,6-diaminoheptanedioate + H2O <=> Succinate + LL-2,6-Diaminoheptanedioate (R02734, EC 3.5.1.18). Catalysed by succinyl-diaminopimelate desuccinylase: dapE (E6C72_06485), E6C72_16230, E6C72_29950.
8) LL-2,6-Diaminoheptanedioate <=> meso-2,6-Diaminoheptanedioate (R02735, EC 5.1.1.7). Catalysed by diaminopimelate epimerase: E6C72_07905.
9) meso-2,6-Diaminoheptanedioate <=> L-Lysine. meso-2,6-Diaminoheptanedioate <=> L-Lysine + CO2 (R00451, EC 4.1.1.20). Catalysed by diaminopimelate decarboxylase: lysA (E6C72_28050).

[Reaction sequence 10]
1) Cob(II)yrinate a,c diamide <=> Adenosyl cobyrinate a,c diamide. 2 ATP + 2 Cob(II)yrinate a,c diamide + [Reduced NADPH---hemoprotein reductase] <=> 2 Triphosphate + 2 Adenosyl cobyrinate a,c diamide + [Oxidized NADPH---hemoprotein reductase] (R12184, EC 2.5.1.17). Catalysed by cob(I)alamin adenosyltransferase: E6C72_30105; cob(I)alamin adenosyltransferase: cobO (E6C72_11145).
2) Adenosyl cobyrinate a,c diamide <=> Adenosyl cobyrinate hexaamide. Adenosyl cobyrinate a,c diamide + 4 L-Glutamine + 4 ATP + 4 H2O <=> Adenosyl cobyrinate hexaamide + 4 L-Glutamate + 4 Orthophosphate + 4 ADP (R05225, EC 6.3.5.10). Catalysed by adenosylcobyric acid synthase: E6C72_11140.
3) Adenosyl cobyrinate hexaamide <=> Adenosyl cobinamide. ATP + Adenosyl cobyrinate hexaamide + (R)-1-Aminopropan-2-ol <=> ADP + Orthophosphate + Adenosyl cobinamide (R07302, EC 6.3.1.10). Catalysed by adenosylcobinamide-phosphate synthase: E6C72_07370, E6C72_09940.
4) Adenosyl cobinamide <=> Adenosyl cobinamide phosphate. Adenosyl cobinamide + ATP <=> Adenosyl cobinamide phosphate + ADP (R05221, EC 2.7.1.156). Catalysed by adenosylcobinamide kinase / adenosylcobinamide-phosphate guanylyltransferase: cobU (E6C72_11150). Alternatively: Adenosyl cobinamide + GTP <=> Adenosyl cobinamide phosphate + GDP (R06558, EC 2.7.1.156). Catalysed by adenosylcobinamide kinase / adenosylcobinamide-phosphate guanylyltransferase: cobU.
* Alternative to steps 3-4: Adenosyl cobyrinate hexaamide <=> Adenosyl cobinamide phosphate. Adenosyl cobyrinate hexaamide + D-1-Aminopropan-2-ol O-phosphate + ATP <=> Adenosyl cobinamide phosphate + ADP + Orthophosphate (R06529, EC 6.3.1.10). Catalysed by adenosylcobinamide-phosphate synthase: E6C72_07370, E6C72_09940.
5) Adenosyl cobinamide phosphate <=> Adenosine-GDP-cobinamide. Adenosyl cobinamide phosphate + GTP <=> Adenosine-GDP-cobinamide + Diphosphate (R05222, EC 2.7.7.62). Catalysed by adenosylcobinamide kinase / adenosylcobinamide-phosphate guanylyltransferase: cobU.
6) New starting compound: Dimethylbenzimidazole <=> N1-(5-Phospho-alpha-D-ribosyl)-5,6-dimethylbenzimidazole. Nicotinate D-ribonucleotide + Dimethylbenzimidazole <=> Nicotinate + N1-(5-Phospho-alpha-D-ribosyl)-5,6-dimethylbenzimidazole + H+ (R04148, EC 2.4.2.21). Catalysed by nicotinate-nucleotide--dimethylbenzimidazole phosphoribosyltransferase: cobT (E6C72_06475).
7) N1-(5-Phospho-alpha-D-ribosyl)-5,6-dimethylbenzimidazole <=> alpha-Ribazole. N1-(5-Phospho-alpha-D-ribosyl)-5,6-dimethylbenzimidazole + H2O <=> alpha-Ribazole + Orthophosphate (R04594, EC 3.1.3.73). Catalysed by alpha-ribazole phosphatase: E6C72_02000.
8) Adenosine-GDP-cobinamide + alpha-Ribazole <=> Cobamide coenzyme. Cobamide coenzyme + GMP <=> Adenosine-GDP-cobinamide + alpha-Ribazole (R05223, EC 2.7.8.26). Catalysed by adenosylcobinamide-GDP ribazoletransferase: cobS (E6C72_01995).

[Reaction sequence 11]
1) Oxaloacetate <=> Phosphoenolpyruvate. GTP + Oxaloacetate <=> GDP + Phosphoenolpyruvate + CO2 (R00431, EC 4.1.1.32). Catalysed by phosphoenolpyruvate carboxykinase (GTP): E6C72_04725. Alternatively: ITP + Oxaloacetate <=> IDP + Phosphoenolpyruvate + CO2 (R00726, EC 4.1.1.32). Catalysed by phosphoenolpyruvate carboxykinase (GTP): E6C72_04725.
2) Phosphoenolpyruvate <=> 2-Phospho-D-glycerate. Reaction R00658 (E6C72_14135, E6C72_24855), as in step 9 of reaction sequence 8.
3) 2-Phospho-D-glycerate <=> 3-Phospho-D-glycerate. Reaction R01518 (gpmA, E6C72_01650), as in step 8 of reaction sequence 8.
4) 3-Phospho-D-glycerate <=> 3-Phospho-D-glyceroyl phosphate. Reaction R01512 (E6C72_02940, pgk), as in step 7 of reaction sequence 8.
5) 3-Phospho-D-glyceroyl phosphate <=> D-Glyceraldehyde 3-phosphate. Reaction R01061 (gap), as in step 6 of reaction sequence 8.
6) D-Glyceraldehyde 3-phosphate <=> Glycerone phosphate. Reaction R01015 (E6C72_10065), as in step 5 of reaction sequence 8.
7) Glycerone phosphate + D-Glyceraldehyde 3-phosphate <=> D-Fructose 1,6-bisphosphate. Reaction R01068 (E6C72_08320), as in step 4 of reaction sequence 8.
8) D-Fructose 1,6-bisphosphate <=> D-Fructose 6-phosphate. D-Fructose 1,6-bisphosphate + H2O <=> D-Fructose 6-phosphate + Orthophosphate (R00762, EC 3.1.3.11). Catalysed by fructose-1,6-bisphosphatase II / sedoheptulose-1,7-bisphosphatase: glpX (E6C72_08935).

[Reaction sequence 12 (genes listed for only part of it)]
1) L-Aspartate <=> 4-Phospho-L-aspartate. Reaction R00480 (E6C72_05015), as in step 1 of reaction sequence 9.
2) 4-Phospho-L-aspartate <=> L-Aspartate 4-semialdehyde. Reaction R02291 (E6C72_01960, E6C72_10305), as in step 2 of reaction sequence 9.
3) L-Aspartate 4-semialdehyde <=> L-Homoserine. L-Homoserine + NAD+ <=> L-Aspartate 4-semialdehyde + NADH + H+ (R01773, EC 1.1.1.3). Catalysed by homoserine dehydrogenase: E6C72_08930. Alternatively: L-Homoserine + NADP+ <=> L-Aspartate 4-semialdehyde + NADPH + H+ (R01775, EC 1.1.1.3). Catalysed by homoserine dehydrogenase: E6C72_08930.
4) L-Homoserine <=> O-Succinyl-L-homoserine. Succinyl-CoA + L-Homoserine <=> CoA + O-Succinyl-L-homoserine (R01777, EC 2.3.1.46). Catalysed by homoserine O-acetyltransferase/O-succinyltransferase: E6C72_16875, E6C72_17605.
5) O-Succinyl-L-homoserine <=> L-Cystathionine. O-Succinyl-L-homoserine + L-Cysteine <=> L-Cystathionine + Succinate (R03260, EC 2.5.1.48). Catalysed by cystathionine gamma-synthase: E6C72_21120.
6) From the product of step 3: L-Homoserine <=> O-Phospho-L-homoserine. ATP + L-Homoserine <=> ADP + O-Phospho-L-homoserine (R01771, EC 2.7.1.39). Catalysed by homoserine kinase type II: E6C72_10860.
7) O-Phospho-L-homoserine <=> L-Cystathionine. Reaction R13363. No gene is listed for this step.
8) L-Cystathionine <=> L-Homocysteine. L-Cystathionine + H2O <=> L-Homocysteine + Ammonia + Pyruvate (R01286, EC 4.4.1.13). Catalysed by cysteine-S-conjugate beta-lyase: metC (E6C72_09630), E6C72_25755.
9) L-Homocysteine <=> L-Methionine. 5-Methyltetrahydrofolate + L-Homocysteine <=> Tetrahydrofolate + L-Methionine (R00946, EC 2.1.1.13). Catalysed by 5-methyltetrahydrofolate--homocysteine methyltransferase: metH (E6C72_08095).

[Reaction sequence 13]
1) Benzoate <=> (1R,6S)-1,6-Dihydroxycyclohexa-2,4-diene-1-carboxylate. Benzoate + NADH + H+ + Oxygen <=> (1R,6S)-1,6-Dihydroxycyclohexa-2,4-diene-1-carboxylate + NAD+ (R05621, EC 1.14.12.10). Catalysed by benzoate/toluate 1,2-dioxygenase subunit alpha: benA (E6C72_15485); benzoate/toluate 1,2-dioxygenase subunit beta: benB (E6C72_15480); benzoate/toluate 1,2-dioxygenase reductase component: E6C72_15475.
2) (1R,6S)-1,6-Dihydroxycyclohexa-2,4-diene-1-carboxylate <=> Catechol. (1R,6S)-1,6-Dihydroxycyclohexa-2,4-diene-1-carboxylate + NAD+ <=> Catechol + NADH + CO2 + H+ (R00813, EC 1.3.1.25). Catalysed by dihydroxycyclohexadiene carboxylate dehydrogenase: E6C72_15470.
3) New starting compound: Toluate <=> cis-1,2-Dihydroxy-4-methylcyclohexa-3,5-diene-1-carboxylate. Toluate + Oxygen + NADH + H+ <=> cis-1,2-Dihydroxy-4-methylcyclohexa-3,5-diene-1-carboxylate + NAD+ (R05290, EC 1.14.12.-). Catalysed by benzoate/toluate 1,2-dioxygenase subunit alpha: benA; benzoate/toluate 1,2-dioxygenase subunit beta: benB; benzoate/toluate 1,2-dioxygenase reductase component: E6C72_15475.
4) cis-1,2-Dihydroxy-4-methylcyclohexa-3,5-diene-1-carboxylate <=> 4-Methylcatechol. cis-1,2-Dihydroxy-4-methylcyclohexa-3,5-diene-1-carboxylate + NAD+ <=> 4-Methylcatechol + CO2 + NADH + H+ (R05292, EC 1.3.1.67). Catalysed by dihydroxycyclohexadiene carboxylate dehydrogenase: E6C72_15470.
5) New starting compound: o-Toluate <=> 1,2-Dihydroxy-6-methylcyclohexa-3,5-dienecarboxylate. o-Toluate + Oxygen + NADH + H+ <=> 1,2-Dihydroxy-6-methylcyclohexa-3,5-dienecarboxylate + NAD+ (R05428, EC 1.14.12.-). Catalysed by benzoate/toluate 1,2-dioxygenase subunit alpha: benA; benzoate/toluate 1,2-dioxygenase subunit beta: benB; benzoate/toluate 1,2-dioxygenase reductase component: E6C72_15475.
6) 1,2-Dihydroxy-6-methylcyclohexa-3,5-dienecarboxylate <=> 2,3-Dihydroxytoluene. 1,2-Dihydroxy-6-methylcyclohexa-3,5-dienecarboxylate + NAD+ <=> 2,3-Dihydroxytoluene + NADH + CO2 + H+ (R05314, EC 1.3.1.68). Catalysed by dihydroxycyclohexadiene carboxylate dehydrogenase: E6C72_15470.
7) New starting compound: m-Methylbenzoate <=> 1,6-Dihydroxy-5-methylcyclohexa-2,4-dienecarboxylate. m-Methylbenzoate + NADH + Oxygen + H+ <=> 1,6-Dihydroxy-5-methylcyclohexa-2,4-dienecarboxylate + NAD+ (R05665, EC 1.14.12.-). Catalysed by benzoate/toluate 1,2-dioxygenase subunit alpha: benA; benzoate/toluate 1,2-dioxygenase subunit beta: benB; benzoate/toluate 1,2-dioxygenase reductase component: E6C72_15475.
8) 1,6-Dihydroxy-5-methylcyclohexa-2,4-dienecarboxylate <=> 2,3-Dihydroxytoluene. 1,6-Dihydroxy-5-methylcyclohexa-2,4-dienecarboxylate + NAD+ <=> 2,3-Dihydroxytoluene + CO2 + NADH + H+ (R05309, EC 1.3.1.-). Catalysed by dihydroxycyclohexadiene carboxylate dehydrogenase: E6C72_15470.

[Reaction sequence 14]
1) Betaine <=> N,N-Dimethylglycine. Betaine + NADH + H+ + Oxygen <=> N,N-Dimethylglycine + NAD+ + Formaldehyde + H2O (R13016, EC 1.14.13.251). Catalysed by glycine betaine monooxygenase A: E6C72_18150; glycine betaine monooxygenase B: E6C72_18155.
2) N,N-Dimethylglycine <=> Sarcosine. N,N-Dimethylglycine + 2 Oxidized ferredoxin + H2O <=> Sarcosine + Formaldehyde + 2 Reduced ferredoxin + 2 H+ (R13028, EC 1.5.7.3). Catalysed by N,N-dimethylglycine/sarcosine dehydrogenase: E6C72_18165; N,N-dimethylglycine/sarcosine dehydrogenase ferredoxin subunit: E6C72_18170; N,N-dimethylglycine/sarcosine catabolism electron transfer flavoprotein subunit alpha: E6C72_18175; N,N-dimethylglycine/sarcosine catabolism electron transfer flavoprotein subunit beta: E6C72_18180.
3) Sarcosine <=> Glycine. Sarcosine + H2O + Oxygen <=> Glycine + Formaldehyde + Hydrogen peroxide (R00610, EC 1.5.3.1). Catalysed by sarcosine oxidase, subunit alpha: E6C72_18100; sarcosine oxidase, subunit beta: E6C72_18110; sarcosine oxidase, subunit delta: E6C72_18105; sarcosine oxidase, subunit gamma: E6C72_18095. Alternatively: Sarcosine + Tetrahydrofolate + Oxygen <=> Glycine + 5,10-Methylenetetrahydrofolate + Hydrogen peroxide (R12967, EC 1.5.3.24). Catalysed by sarcosine oxidase, subunit alpha: E6C72_18100; sarcosine oxidase, subunit beta: E6C72_18110; sarcosine oxidase, subunit delta: E6C72_18105; sarcosine oxidase, subunit gamma: E6C72_18095. Alternatively: Sarcosine + 2 Oxidized ferredoxin + H2O <=> Glycine + Formaldehyde + 2 Reduced ferredoxin + 2 H+ (R13029, EC 1.5.7.3). Catalysed by N,N-dimethylglycine/sarcosine dehydrogenase: E6C72_18165; N,N-dimethylglycine/sarcosine dehydrogenase ferredoxin subunit: E6C72_18170; N,N-dimethylglycine/sarcosine catabolism electron transfer flavoprotein subunit alpha: E6C72_18175; N,N-dimethylglycine/sarcosine catabolism electron transfer flavoprotein subunit beta: E6C72_18180.
4) Glycine <=> L-Serine. 5,10-Methylenetetrahydrofolate + Glycine + H2O <=> Tetrahydrofolate + L-Serine (R00945, EC 2.1.2.1). Catalysed by glycine hydroxymethyltransferase: E6C72_08545, E6C72_18090.
5) L-Serine <=> Pyruvate. L-Serine <=> Pyruvate + Ammonia (R00220, EC 4.3.1.17, 4.3.1.19). Catalysed by L-serine dehydratase: E6C72_14925, E6C72_18085; threonine dehydratase: E6C72_09920, E6C72_20735, ilvA (E6C72_24670); L-serine/L-threonine ammonia-lyase: E6C72_11680.

[Reaction sequence 15]
1) D-Fructose 6-phosphate <=> D-Glucosamine 6-phosphate. L-Glutamine + D-Fructose 6-phosphate <=> L-Glutamate + D-Glucosamine 6-phosphate (R00768, EC 2.6.1.16). Catalysed by glutamine---fructose-6-phosphate transaminase (isomerizing): glmS (E6C72_16240), E6C72_23770.
2) D-Glucosamine 6-phosphate <=> alpha-D-Glucosamine 1-phosphate. alpha-D-Glucosamine 1-phosphate <=> D-Glucosamine 6-phosphate (R02060, EC 5.4.2.10). Catalysed by phosphoglucosamine mutase: E6C72_28205.
3) alpha-D-Glucosamine 1-phosphate <=> N-Acetyl-alpha-D-glucosamine 1-phosphate. Acetyl-CoA + alpha-D-Glucosamine 1-phosphate <=> CoA + N-Acetyl-alpha-D-glucosamine 1-phosphate (R05332, EC 2.3.1.157). Catalysed by bifunctional UDP-N-acetylglucosamine pyrophosphorylase / glucosamine-1-phosphate N-acetyltransferase: glmU (E6C72_16245).
4) N-Acetyl-alpha-D-glucosamine 1-phosphate <=> UDP-N-acetyl-alpha-D-glucosamine. UTP + N-Acetyl-alpha-D-glucosamine 1-phosphate <=> Diphosphate + UDP-N-acetyl-alpha-D-glucosamine (R00416, EC 2.7.7.23). Catalysed by bifunctional UDP-N-acetylglucosamine pyrophosphorylase / glucosamine-1-phosphate N-acetyltransferase: glmU.
5) UDP-N-acetyl-alpha-D-glucosamine <=> UDP-N-acetyl-3-(1-carboxyvinyl)-D-glucosamine. Phosphoenolpyruvate + UDP-N-acetyl-alpha-D-glucosamine <=> UDP-N-acetyl-3-(1-carboxyvinyl)-D-glucosamine + Orthophosphate (R00660, EC 2.5.1.7). Catalysed by UDP-N-acetylglucosamine 1-carboxyvinyltransferase: murA (E6C72_00935).
6) UDP-N-acetyl-3-(1-carboxyvinyl)-D-glucosamine <=> UDP-N-acetylmuramate. UDP-N-acetylmuramate + NAD+ <=> UDP-N-acetyl-3-(1-carboxyvinyl)-D-glucosamine + NADH + H+ (R03191, EC 1.3.1.98). Catalysed by UDP-N-acetylmuramate dehydrogenase: murB (E6C72_00375). Alternatively: UDP-N-acetylmuramate + NADP+ <=> UDP-N-acetyl-3-(1-carboxyvinyl)-D-glucosamine + NADPH + H+ (R03192, EC 1.3.1.98). Catalysed by UDP-N-acetylmuramate dehydrogenase: murB.

[Reaction sequence 16]
1) Chorismate <=> Anthranilate. Chorismate + Ammonia <=> Anthranilate + Pyruvate + H2O (R00985, EC 4.1.3.27). Catalysed by anthranilate synthase component I: E6C72_09360; anthranilate synthase component II: E6C72_11185; anthranilate synthase: E6C72_09875. Alternatively: Chorismate + L-Glutamine <=> Anthranilate + Pyruvate + L-Glutamate (R00986, EC 4.1.3.27). Catalysed by anthranilate synthase component I: E6C72_09360; anthranilate synthase component II: E6C72_11185; anthranilate synthase: E6C72_09875.
2) Anthranilate <=> N-(5-Phospho-D-ribosyl)anthranilate. N-(5-Phospho-D-ribosyl)anthranilate + Diphosphate <=> Anthranilate + 5-Phospho-alpha-D-ribose 1-diphosphate (R01073, EC 2.4.2.18). Catalysed by anthranilate phosphoribosyltransferase: trpD (E6C72_11190).
3) N-(5-Phospho-D-ribosyl)anthranilate <=> 1-(2-Carboxyphenylamino)-1-deoxy-D-ribulose 5-phosphate (R03509, EC 5.3.1.24). Catalysed by phosphoribosylanthranilate isomerase: E6C72_03020.
4) 1-(2-Carboxyphenylamino)-1-deoxy-D-ribulose 5-phosphate <=> Indoleglycerol phosphate. 1-(2-Carboxyphenylamino)-1-deoxy-D-ribulose 5-phosphate <=> Indoleglycerol phosphate + CO2 + H2O (R03508, EC 4.1.1.48). Catalysed by indole-3-glycerol phosphate synthase: trpC (E6C72_11195).
5) Indoleglycerol phosphate <=> L-Tryptophan. L-Serine + Indoleglycerol phosphate <=> L-Tryptophan + D-Glyceraldehyde 3-phosphate + H2O (R02722, EC 4.2.1.20). Catalysed by tryptophan synthase alpha chain: E6C72_05150; tryptophan synthase beta chain: trpB (E6C72_05145).

[Reaction sequence 17]
1) L-Glutamate <=> N-Acetyl-L-glutamate. Acetyl-CoA + L-Glutamate <=> CoA + N-Acetyl-L-glutamate (R00259, EC 2.3.1.1). Catalysed by glutamate N-acetyltransferase / amino-acid N-acetyltransferase: argJ (E6C72_05870).
2) N-Acetyl-L-glutamate <=> N-Acetyl-L-glutamate 5-phosphate. ATP + N-Acetyl-L-glutamate <=> ADP + N-Acetyl-L-glutamate 5-phosphate (R02649, EC 2.7.2.8). Catalysed by acetylglutamate kinase: argB (E6C72_06580).
3) N-Acetyl-L-glutamate 5-phosphate <=> N-Acetyl-L-glutamate 5-semialdehyde. N-Acetyl-L-glutamate 5-semialdehyde + Orthophosphate + NADP+ <=> N-Acetyl-L-glutamate 5-phosphate + NADPH + H+ (R03443, EC 1.2.1.38). Catalysed by N-acetyl-gamma-glutamyl-phosphate reductase: E6C72_15240.
4) N-Acetyl-L-glutamate 5-semialdehyde <=> N-Acetylornithine. N-Acetylornithine + 2-Oxoglutarate <=> N-Acetyl-L-glutamate 5-semialdehyde + L-Glutamate (R02283, EC 2.6.1.11). Catalysed by acetylornithine/N-succinyldiaminopimelate aminotransferase: E6C72_02855.
5) N-Acetylornithine <=> L-Ornithine. N-Acetylornithine + H2O <=> Acetate + L-Ornithine (R00669, EC 3.5.1.16). Catalysed by acetylornithine deacetylase: E6C72_16205, argE (E6C72_22845), E6C72_24745. Alternatively: N-Acetylornithine + L-Glutamate <=> L-Ornithine + N-Acetyl-L-glutamate (R02282, EC 2.3.1.35). Catalysed by glutamate N-acetyltransferase / amino-acid N-acetyltransferase: argJ.

[Reaction sequence 18]
1) Uracil <=> 5,6-Dihydrouracil. 5,6-Dihydrouracil + NAD+ <=> Uracil + NADH + H+ (R00977, EC 1.3.1.1). Catalysed by dihydropyrimidine dehydrogenase (NAD+) subunit PreT: E6C72_27940; dihydropyrimidine dehydrogenase (NAD+) subunit PreA: preA (E6C72_27945).
2) 5,6-Dihydrouracil <=> 3-Ureidopropionate. 5,6-Dihydrouracil + H2O <=> 3-Ureidopropionate (R02269, EC 3.5.2.2). Catalysed by dihydropyrimidinase: hydA (E6C72_21845), hydA (E6C72_24225), hydA (E6C72_27965).
3) 3-Ureidopropionate <=> beta-Alanine. 3-Ureidopropionate + H2O <=> beta-Alanine + CO2 + Ammonia (R00905, EC 3.5.1.6). Catalysed by beta-ureidopropionase / N-carbamoyl-L-amino-acid hydrolase: E6C72_24780, E6C72_27950.
4) New starting compound: Thymine <=> (R)-5,6-Dihydrothymine. (R)-5,6-Dihydrothymine + NAD+ <=> Thymine + NADH + H+ (R11026, EC 1.3.1.1). Catalysed by dihydropyrimidine dehydrogenase (NAD+) subunit PreT: E6C72_27940; dihydropyrimidine dehydrogenase (NAD+) subunit PreA: preA.
5) (R)-5,6-Dihydrothymine <=> (R)-3-Ureidoisobutyrate. (R)-5,6-Dihydrothymine + H2O <=> (R)-3-Ureidoisobutyrate (R03055, EC 3.5.2.2). Catalysed by dihydropyrimidinase: hydA.
6) (R)-3-Ureidoisobutyrate <=> (R)-3-Amino-2-methylpropanoate. (R)-3-Ureidoisobutyrate + H2O <=> (R)-3-Amino-2-methylpropanoate + CO2 + Ammonia (R04666, EC 3.5.1.6). Catalysed by beta-ureidopropionase / N-carbamoyl-L-amino-acid hydrolase: E6C72_24780, E6C72_27950.

[Reaction sequence 19]
1) Acetyl-CoA + Oxaloacetate <=> Citrate. Reaction R00351 (gltA), as in step 1 of reaction sequence 3.
2) Citrate <=> cis-Aconitate. Reaction R01325 (acnA, acnB), as in step 2 of reaction sequence 3.
3) cis-Aconitate <=> Isocitrate. Reaction R01900 (acnA, acnB), as in step 2 of reaction sequence 3.
4) Isocitrate <=> Glyoxylate. Isocitrate <=> Succinate + Glyoxylate (R00479, EC 4.1.3.1). Catalysed by isocitrate/methylisocitrate lyase: aceA (E6C72_26205).
5) Acetyl-CoA + Glyoxylate <=> (S)-Malate. (S)-Malate + CoA <=> Acetyl-CoA + H2O + Glyoxylate (R00472, EC 2.3.3.9). Catalysed by malate synthase: aceB (E6C72_02670), E6C72_20005.
6) (S)-Malate <=> Oxaloacetate. Reaction R00342 (mdh), as in step 10 of reaction sequence 3.

[Reaction sequence 20]
1) L-Aspartate <=> Iminoaspartate. L-Aspartate + Oxygen <=> Iminoaspartate + Hydrogen peroxide (R00481, EC 1.4.3.16). Catalysed by L-aspartate oxidase: E6C72_27305.
2) Iminoaspartate <=> Quinolinate. Quinolinate + 2 H2O + Orthophosphate <=> Iminoaspartate + Glycerone phosphate (R04292, EC 2.5.1.72). Catalysed by quinolinate synthase: nadA (E6C72_27300).
3) Quinolinate <=> Nicotinate D-ribonucleotide. Nicotinate D-ribonucleotide + Diphosphate + CO2 <=> Quinolinate + 5-Phospho-alpha-D-ribose 1-diphosphate (R03348, EC 2.4.2.19). Catalysed by nicotinate-nucleotide pyrophosphorylase (carboxylating): E6C72_27310.
4) Nicotinate D-ribonucleotide <=> Deamino-NAD+. ATP + Nicotinate D-ribonucleotide <=> Diphosphate + Deamino-NAD+ (R03005, EC 2.7.7.18). Catalysed by nicotinate-nucleotide adenylyltransferase: E6C72_01665.
5) Deamino-NAD+ <=> NAD+. ATP + Deamino-NAD+ + Ammonia <=> AMP + Diphosphate + NAD+ (R00189, EC 6.3.1.5). Catalysed by NAD+ synthase: nadE (E6C72_01415), nadE (E6C72_13095). Alternatively: ATP + Deamino-NAD+ + L-Glutamine + H2O <=> AMP + Diphosphate + NAD+ + L-Glutamate (R00257, EC 6.3.5.1). Catalysed by NAD+ synthase (glutamine-hydrolysing): E6C72_19225.

[Reaction sequence 21]
1) Nicotinate <=> 6-Hydroxynicotinate. Nicotinate + H2O + 2 Ferricytochrome <=> 6-Hydroxynicotinate + 2 Ferrocytochrome + 2 H+ (R09473, EC 1.17.2.1). Catalysed by nicotinate dehydrogenase subunit A: E6C72_22650; nicotinate dehydrogenase subunit B: E6C72_22645.
2) 6-Hydroxynicotinate <=> 2,5-Dihydroxypyridine. 6-Hydroxynicotinate + NADH + Oxygen + H+ <=> 2,5-Dihydroxypyridine + NAD+ + CO2 + H2O (R08764, EC 1.14.13.114). Catalysed by 6-hydroxynicotinate 3-monooxygenase: E6C72_22665.
3) 2,5-Dihydroxypyridine <=> N-Formylmaleamic acid. 2,5-Dihydroxypyridine + Oxygen <=> N-Formylmaleamic acid (R09125, EC 1.13.11.9). Catalysed by 2,5-dihydroxypyridine 5,6-dioxygenase: E6C72_22660.
4) N-Formylmaleamic acid <=> Maleamate. N-Formylmaleamic acid + H2O <=> Maleamate + Formate (R09126, EC 3.5.1.106). Catalysed by N-formylmaleamate deformylase: E6C72_22670.
5) Maleamate <=> Maleic acid. Maleic acid + Ammonia <=> Maleamate + H2O (R03540, EC 3.5.1.107). Catalysed by maleamate amidohydrolase: E6C72_22680.
6) Maleic acid <=> Fumarate (R01087, EC 5.2.1.1). Catalysed by maleate isomerase: E6C72_21840, E6C72_22675.

[Reaction sequence 22 (genes listed for only part of it)]
1) AMP <=> IMP. Reaction R00181. No gene is listed for this step.
2) IMP <=> Inosine. IMP + H2O <=> Inosine + Orthophosphate (R01126, EC 3.1.3.5). Catalysed by 5'/3'-nucleotidase: surE (E6C72_10425); 5'-nucleotidase / UDP-sugar diphosphatase: E6C72_20760.
3) From the substrate of step 1: AMP <=> Adenosine. AMP + H2O <=> Adenosine + Orthophosphate (R00183, EC 3.1.3.5). Catalysed by 5'/3'-nucleotidase: surE; 5'-nucleotidase / UDP-sugar diphosphatase: E6C72_20760.
4) Adenosine <=> Inosine. Adenosine + H2O <=> Inosine + Ammonia (R01560, EC 3.5.4.4). Catalysed by adenosine deaminase: E6C72_05375; purine-nucleoside/S-methyl-5'-thioadenosine phosphorylase / adenosine deaminase: pgeF (E6C72_01065).
5) Inosine <=> Hypoxanthine. Inosine + Orthophosphate <=> Hypoxanthine + alpha-D-Ribose 1-phosphate (R01863, EC 2.4.2.1). Catalysed by purine-nucleoside phosphorylase: E6C72_17010; purine-nucleoside/S-methyl-5'-thioadenosine phosphorylase / adenosine deaminase: pgeF.
6) Hypoxanthine <=> Xanthine. Hypoxanthine + NAD+ + H2O <=> Xanthine + NADH + H+ (R01768, EC 1.17.1.4). Catalysed by xanthine dehydrogenase YagR molybdenum-binding subunit: E6C72_13285; xanthine dehydrogenase YagS FAD-binding subunit: E6C72_13290; xanthine dehydrogenase small subunit: xdhA (E6C72_18955); xanthine dehydrogenase large subunit: xdhB (E6C72_18950); xanthine dehydrogenase YagT iron-sulfur-binding subunit: E6C72_13295.
7) Xanthine <=> Urate. Xanthine + NAD+ + H2O <=> Urate + NADH + H+ (R02103, EC 1.17.1.4). Catalysed by xanthine dehydrogenase YagR molybdenum-binding subunit: E6C72_13285; xanthine dehydrogenase YagS FAD-binding subunit: E6C72_13290; xanthine dehydrogenase small subunit: xdhA; xanthine dehydrogenase large subunit: xdhB; xanthine dehydrogenase YagT iron-sulfur-binding subunit: E6C72_13295.

[Reaction sequence 23]
1) IMP <=> Xanthosine 5'-phosphate. IMP + NAD+ + H2O <=> Xanthosine 5'-phosphate + NADH + H+ (R01130, EC 1.1.1.205). Catalysed by IMP dehydrogenase: guaB (E6C72_00420).
2) Xanthosine 5'-phosphate <=> GMP. ATP + Xanthosine 5'-phosphate + Ammonia <=> AMP + Diphosphate + GMP (R01230, EC 6.3.5.2). Catalysed by GMP synthase (glutamine-hydrolysing): guaA (E6C72_09055). Alternatively: ATP + Xanthosine 5'-phosphate + L-Glutamine + H2O <=> AMP + Diphosphate + GMP + L-Glutamate (R01231, EC 6.3.5.2). Catalysed by GMP synthase (glutamine-hydrolysing): guaA.
3) GMP <=> GDP. ATP + GMP <=> ADP + GDP (R00332, EC 2.7.4.8). Catalysed by guanylate kinase: E6C72_11345.
4) GDP <=> GTP. ATP + GDP <=> ADP + GTP (R00330, EC 2.7.4.6). Catalysed by nucleoside-diphosphate kinase: E6C72_12095.

[Reaction sequence 24]
1) UMP <=> UDP. ATP + UMP <=> ADP + UDP (R00158, EC 2.7.4.22). Catalysed by uridylate kinase: E6C72_11305.
2) UDP <=> UTP. ATP + UDP <=> ADP + UTP (R00156, EC 2.7.4.6). Catalysed by nucleoside-diphosphate kinase: E6C72_12095.
3) UTP <=> CTP. ATP + UTP + Ammonia <=> ADP + Orthophosphate + CTP (R00571, EC 6.3.4.2). Catalysed by CTP synthase: E6C72_10075. Alternatively: ATP + UTP + L-Glutamine + H2O <=> ADP + Orthophosphate + CTP + L-Glutamate (R00573, EC 6.3.4.2). Catalysed by CTP synthase: E6C72_10075.
4) CTP <=> CDP. ATP + CDP <=> ADP + CTP (R00570, EC 2.7.4.6). Catalysed by nucleoside-diphosphate kinase: E6C72_12095.

[Reaction sequence 25]
1) D-Glucuronate <=> D-Fructuronate (R01482, EC 5.3.1.12). Catalysed by glucuronate isomerase: uxaC (E6C72_27905).

This pathway is Metabolic pathways - Azospirillum sp. TSH100.
KEGG pathway azs01100
